Alanine and Aspartate Metabolism in an organism or community that the file does not name
Subsystem of LF_bin_15_pep (JianfengLiu1/Biohydrogen_GEMs_iMeta), a genome-scale metabolic model of an organism or community that the file does not name. It holds 6 reactions and 8 genes.
The model file names no subsystems; reactions are grouped by the subsystem or pathway that their identifiers have in BiGG, VMH, KEGG or MetaCyc, so a group may be only a fragment of its pathway.

reaction | equation | compartment | EC | gene rule | PMID
Alanine racemase | L-Alanine <=> D-Alanine | cytosol | 5.1.1.1 | LF_bin_15_GM000671 or LF_bin_15_GM000864 | -
L-alanine transaminase | 2-Oxoglutarate + L-Alanine <=> L-Glutamate + Pyruvate | cytosol | 2.6.1.2 | LF_bin_15_GM001632 or LF_bin_15_GM002275 | -
Aspartate transaminase | 2-Oxoglutarate + L-Aspartate <=> L-Glutamate + Oxaloacetate | cytosol | 2.6.1.1 | LF_bin_15_GM001556 or LF_bin_15_GM002262 | -
E L-alanine-alpha-keto acid aminotransferase | L-Alanine + Oxaloacetate <=> L-Aspartate + Pyruvate | cytosol | 2.6.1.12 | LF_bin_15_GM000730 | -
Asparagine synthase (glutamine-hydrolysing) | L-Aspartate + ATP + L-Glutamine + H2O => AMP + L-Asparagine + L-Glutamate + H+ + Diphosphate | cytosol | 6.3.5.4 | LF_bin_15_GM000503 | -
L-asparaginase | L-Asparagine + H2O => L-Aspartate + Ammonium | cytosol | 3.5.1.1, 3.5.1.38, 3.5.5.4 | LF_bin_15_GM000503 | -